Phenylalanine, tyrosine and tryptophan biosynthesis in Streptococcus pneumoniae serotype 2 (strain D39 / NCTC 7466)
Subsystem of Path2Models BMID000000140491, a genome-scale metabolic model of Streptococcus pneumoniae serotype 2 (strain D39 / NCTC 7466). It holds 24 reactions and 38 genes.
The model assigns no subsystems; reactions are grouped by the KEGG pathway of their KEGG reaction, so a group may be only a fragment of its pathway. Arrows are two-way because the pipeline did not curate directions.

1. L-serine hydro-lyase [adding 1-C-(indol-3-yl)glycerol 3-phosphate; L-tryptophan and glyceraldehyde-3-phosphate-forming], EC 4.2.1.20
   H2O + D-glyceraldehyde 3-phosphate + L-tryptophan zwitterion <-> L-serine + (1S,2R)-1-C-(indol-3-yl)glycerol 3-phosphate(2-)  (intracellular)
   Genes: SPD_1596 or SPD_1597 or MetaCyc_GIX6_1596_MONOMER or MetaCyc_GIX6_1597_MONOMER

2. (1S,2R)-1-C-(indol-3-yl)glycerol 3-phosphate D-glyceraldehyde-3-phosphate-lyase, EC 4.1.2.8, 4.2.1.20
   indole + D-glyceraldehyde 3-phosphate <-> (1S,2R)-1-C-(indol-3-yl)glycerol 3-phosphate(2-)  (intracellular)
   Genes: SPD_1596 or MetaCyc_GIX6_1596_MONOMER or MetaCyc_GIX6_1597_MONOMER

3. 1-(2-Carboxyphenylamino)-1-deoxy-D-ribulose-5-phosphate carboxy-lyase(cyclizing), EC 4.1.1.48
   H(+) + 1-(2-carboxylatophenylamino)-1-deoxy-D-ribulose 5-phosphate(3-) <-> CO(2) + H2O + (1S,2R)-1-C-(indol-3-yl)glycerol 3-phosphate(2-)  (intracellular)
   Genes: SPD_1599 or MetaCyc_GIX6_1599_MONOMER

4. prephenate hydro-lyase (decarboxylating; phenylpyruvate-forming), EC 1.3.1.12, 4.2.1.51, 4.2.1.91
   H(+) + prephenate <-> CO(2) + H2O + keto-phenylpyruvate  (intracellular)
   Genes: SPD_1203 or MetaCyc_GIX6_1203_MONOMER

5. L-arogenate hydro-lyase (decarboxylating; L-phenylalanine-forming), EC 4.2.1.51, 4.2.1.91
   H(+) + L-arogenate(1-) <-> CO(2) + H2O + L-phenylalanine  (intracellular)
   Genes: SPD_1203

6. Prephenate:NAD+ oxidoreductase(decarboxylating), EC 1.3.1.12, 1.3.1.43, 1.3.1.52
   prephenate + NAD(+) <-> NADH(2-) + CO(2) + 3-(4-hydroxyphenyl)pyruvate  (intracellular)
   Genes: SPD_1207 or MetaCyc_GIX6_1207_MONOMER

7. Prephenate:NADP+ oxidoreductase(decarboxylating), EC 1.3.1.13, 1.3.1.43
   CO(2) + 3-(4-hydroxyphenyl)pyruvate + NADPH <-> NADP(+) + prephenate  (intracellular)
   Genes: SPD_1207

8. Shikimate:NADP+ 3-oxidoreductase, EC 1.1.1.25, 1.1.1.282
   H(+) + NADPH + 3-Dehydroshikimate <-> NADP(+) + shikimate  (intracellular)
   Genes: SPD_1210 or MetaCyc_GIX6_1210_MONOMER

9. ATP:shikimate 3-phosphotransferase, EC 2.7.1.71
   H(+) + 3-phosphoshikimate + ADP <-> ATP + shikimate  (intracellular)
   Genes: SPD_1204 or MetaCyc_GIX6_1204_MONOMER

10. Shikimate:pyrroloquinoline-quinone 3-oxidoreductase, EC 1.1.5.8, 1.1.99.25
   3-Dehydroshikimate + pyrroloquinoline quinol(3-) <-> pyrroloquinoline quinone + shikimate  (intracellular)
   Genes: SPD_1210

11. shikimate:NAD+ 3-oxidoreductase, EC 1.1.1.-, 1.1.1.25, 1.1.1.282
   H(+) + NADH(2-) + 3-Dehydroshikimate <-> shikimate + NAD(+)  (intracellular)
   Genes: SPD_1210

12. Chorismate pyruvatemutase, EC 5.4.99.5
   chorismate(2-) <-> prephenate  (intracellular)
   Genes: SPD_1151 or MetaCyc_GIX6_1151_MONOMER

13. L-tyrosine:2-oxoglutarate aminotransferase, EC 2.6.1.1, 2.6.1.5, 2.6.1.57, 2.6.1.9
   2-oxoglutarate + L-tyrosine zwitterion <-> 3-(4-hydroxyphenyl)pyruvate + L-glutamate  (intracellular)

14. Chorismate pyruvate-lyase (amino-accepting), EC 4.1.3.27
   H(+) + anthranilate + pyruvate + L-glutamate <-> chorismate(2-) + L-glutamine zwitterion  (intracellular)
   Genes: SPD_1601 or SPD_1602 or MetaCyc_GIX6_1601_MONOMER or MetaCyc_GIX6_1602_MONOMER

15. 5-O-(1-Carboxyvinyl)-3-phosphoshikimate phosphate-lyase (chorismate-forming), EC 4.2.3.5
   chorismate(2-) + phosphate <-> 5-O-(1-carboxylatovinyl)-3-phosphonatoshikimate  (intracellular)
   Genes: SPD_1208 or MetaCyc_GIX6_1208_MONOMER

16. Phosphoenolpyruvate:3-phosphoshikimate 5-O-(1-carboxyvinyl)-transferase, EC 2.5.1.19
   3-phosphoshikimate + phosphoenolpyruvate <-> 5-O-(1-carboxylatovinyl)-3-phosphonatoshikimate + phosphate  (intracellular)
   Genes: SPD_1205 or MetaCyc_GIX6_1205_MONOMER

17. chorismate pyruvate-lyase (amino-accepting; anthranilate-forming), EC 4.1.3.27
   H(+) + anthranilate + H2O + pyruvate <-> NH4(+) + chorismate(2-)  (intracellular)
   Genes: SPD_1601 or SPD_1602

18. L-Phenylalanine:2-oxoglutarate aminotransferase, EC 2.6.1.1, 2.6.1.24, 2.6.1.42, 2.6.1.5, 2.6.1.57, 2.6.1.58, 2.6.1.60, 2.6.1.7, 2.6.1.9
   2-oxoglutarate + L-phenylalanine <-> keto-phenylpyruvate + L-glutamate  (intracellular)
   Genes: MetaCyc_GIX6_1373_MONOMER or MetaCyc_GIX6_41_MONOMER

19. L-serine hydro-lyase (adding indole; L-tryptophan-forming), EC 4.2.1.122, 4.2.1.20
   H2O + L-tryptophan zwitterion <-> indole + L-serine  (intracellular)
   Genes: SPD_1597 or SPD_1596 or MetaCyc_GIX6_1596_MONOMER or MetaCyc_GIX6_1597_MONOMER

20. Phosphoenolpyruvate:D-erythrose-4-phosphate C-(1-carboxyvinyl)transferase (phosphate hydrolysing, 2-carboxy-2-oxoethyl-forming), EC 2.5.1.54, 4.1.2.15
   H2O + D-erythrose 4-phosphate(2-) + phosphoenolpyruvate <-> 7-phospho-2-dehydro-3-deoxy-D-arabino-heptonate + phosphate  (intracellular)
   Genes: SPD_1510 or SPD_1511 or MetaCyc_GIX6_1510_MONOMER or MetaCyc_GIX6_1511_MONOMER

21. 2-Dehydro-3-deoxy-D-arabino-heptonate 7-phosphate phosphate-lyase (cyclyzing), EC 4.2.3.4, 4.6.1.3
   (-)-3-dehydroquinate + phosphate <-> 7-phospho-2-dehydro-3-deoxy-D-arabino-heptonate  (intracellular)
   Genes: SPD_1209 or MetaCyc_GIX6_1209_MONOMER

22. N-(5-Phospho-D-ribosyl)anthranilate:pyrophosphate phosphoribosyl-transferase, EC 2.4.2.18
   anthranilate + 5-phosphoribosyl diphosphate <-> diphosphate(3-) + N-(5-phosphonato-beta-D-ribosyl)anthranilate  (intracellular)
   Genes: SPD_1600 or MetaCyc_GIX6_1600_MONOMER

23. N-(5-Phospho-beta-D-ribosyl)anthranilate ketol-isomerase, EC 5.3.1.24
   N-(5-phosphonato-beta-D-ribosyl)anthranilate <-> 1-(2-carboxylatophenylamino)-1-deoxy-D-ribulose 5-phosphate(3-)  (intracellular)
   Genes: SPD_1598 or MetaCyc_GIX6_1598_MONOMER

24. 3-Dehydroquinate hydro-lyase, EC 4.2.1.10
   H2O + 3-Dehydroshikimate <-> (-)-3-dehydroquinate  (intracellular)
   Genes: SPD_1211 or MetaCyc_GIX6_1211_MONOMER